One subsystem of 1_BLASTP (AuReMe/MeneVal), a genome-scale metabolic model of an organism or community that the file does not name: 55 reactions and 71 genes.
The model file names no subsystems; reactions are grouped by the subsystem or pathway that their identifiers have in BiGG, VMH, KEGG or MetaCyc, so a group may be only a fragment of its pathway.

reaction | equation | compartment | EC | gene rule | PMID
Phospho-2-dehydro-3-deoxyheptonate aldolase, Trp-sensitive | H2O + phosphoenolpyruvate + D-erythrose 4-phosphate <-> phosphate + 3-deoxy-D-arabino-heptulosonate 7-phosphate | cytosol | - | (c1220) or (c0830) or (c3122) or (c1220 and c2100) or (c2100) | -
3-dehydroquinate synthase | 3-deoxy-D-arabino-heptulosonate 7-phosphate -> phosphate + 3-dehydroquinate | cytosol | - | c4159 | -
3-dehydroquinate dehydratase | 3-dehydroquinate <-> H2O + 3-dehydroshikimate | cytosol | - | c2088 | -
Shikimate 5-dehydrogenase | 3-dehydroshikimate + NADPH + H+ -> shikimate + NADP+ | cytosol | - | (c2087) or (c4042) | -
Shikimate kinase I | ATP + shikimate -> shikimate 3-phosphate + H+ + ADP | cytosol | - | (c0495) or (c4160) | -
3-phosphoshikimate 1-carboxyvinyltransferase | phosphoenolpyruvate + shikimate 3-phosphate <-> phosphate + 5-enolpyruvoyl-shikimate 3-phosphate | cytosol | - | c1046 | -
Chorismate synthase | 5-enolpyruvoyl-shikimate 3-phosphate -> phosphate + chorismate | cytosol | - | c2875 | -
Anthranilate synthase | L-glutamine + chorismate <-> anthranilate + L-glutamate + pyruvate + H+ | cytosol | - | (c1730) or (c1729) or (c2419) | -
Anthranilate synthase component II | N-(5-phosphoribosyl)-anthranilate + diphosphate <-> 5-phospho-α-D-ribose 1-diphosphate + anthranilate | cytosol | - | (c1729) or (c0884) | -
7,8-dihydropteroate:L-glutamate ligase (ADP-forming) | ATP + L-glutamate + 7,8-dihydropteroate -> H+ + 7,8-dihydrofolate monoglutamate + phosphate + ADP | cytosol | - | c2860 | -
Para-aminobenzoate synthase component I | L-glutamine + chorismate <-> L-glutamate + 4-amino-4-deoxychorismate | cytosol | - | (c2217) or (c4135) or (c4221) | -
4-amino-4-deoxychorismate lyase | 4-amino-4-deoxychorismate -> 4-aminobenzoate + H+ + pyruvate | cytosol | - | (c1366) or (c1369) | -
Dihydropteroate synthase | (7,8-dihydropterin-6-yl)methyl diphosphate + 4-aminobenzoate -> diphosphate + 7,8-dihydropteroate | cytosol | - | c3933 | -
Aspartate aminotransferase | L-phenylalanine + 2-oxoglutarate <-> L-glutamate + 3-phenyl-2-oxopropanoate | cytosol | - | (c5031) or (c2831) or (c2916) or (c1863) or (c1070) or (c1043) | -
Aspartate aminotransferase | 2-oxoglutarate + L-tyrosine <-> L-glutamate + 3-(4-hydroxyphenyl)pyruvate | cytosol | - | (c5031) or (c1070) or (c2831) or (c2916) or (c1863) | -
Prephenate hydro-lyase (decarboxylating) | prephenate + H+ <-> CO2 + 3-phenyl-2-oxopropanoate + H2O | cytosol | - | (c3121) or (c3120) | -
Chorismate pyruvatemutase | chorismate <-> prephenate | cytosol | - | (c3121) or (c3120) | -
Prephenate:NAD+ oxidoreductase(decarboxylating) | NAD+ + prephenate -> CO2 + NADH + 3-(4-hydroxyphenyl)pyruvate | cytosol | - | c3121 | -
Menaquinone-specific isochorismate synthase | chorismate <-> isochorismate | cytosol | - | (c2809) or (c0680) | -
2-succinyl-5-enolpyruvyl-6-hydroxy-3-cyclohexene-1-carboxylate | H+ + isochorismate + 2-oxoglutarate -> 2-succinyl-5-enolpyruvoyl-6-hydroxy-3-cyclohexene-1-carboxylate + CO2 | cytosol | - | c2808 | -
2-succinyl-6-hydroxy-2,4-cyclohexadiene-1-carboxylate synthase | 2-succinyl-5-enolpyruvoyl-6-hydroxy-3-cyclohexene-1-carboxylate -> pyruvate + (1R,6R)-6-hydroxy-2-succinylcyclohexa-2,4-diene-1-carboxylate | cytosol | - | c2808 | -
O-succinylbenzoate-CoA synthase | (1R,6R)-6-hydroxy-2-succinylcyclohexa-2,4-diene-1-carboxylate -> H2O + 2-succinylbenzoate | cytosol | - | c2804 | -
O-succinylbenzoate-CoA synthase | 2-succinylbenzoate + coenzyme A + ATP -> AMP + 4-(2'-carboxyphenyl)-4-oxobutyryl-CoA + diphosphate | cytosol | - | (c2803) or (c2804) | -
Naphthoate synthase | H+ + 4-(2'-carboxyphenyl)-4-oxobutyryl-CoA -> H2O + 1,4-dihydroxy-2-naphthoyl-CoA | cytosol | - | c2805 | -
Isochorismatase | H2O + isochorismate -> pyruvate + (2S,3S)-2,3-dihydroxy-2,3-dihydrobenzoate | cytosol | - | (c0682) or (c1148) or (c1034) or (c2281) | -
2,3-dihydro-2,3-dihydroxybenzoate dehydrogenase | (2S,3S)-2,3-dihydroxy-2,3-dihydrobenzoate + NAD+ -> 2,3-dihydroxybenzoate + NADH + H+ | cytosol | - | c0683 | -
Enterobactin synthetase component E | ATP + 2,3-dihydroxybenzoate + H+ -> diphosphate + (2,3-dihydroxybenzoyl)adenylate | cytosol | - | (c0681) or (c0673) or (c0668) or (c0682) or (c2433) | -
Enterobactin synthetase component E | a holo-[EntB aryl-carrier protein] + (2,3-dihydroxybenzoyl)adenylate -> AMP + H+ + a 2,3-dihydroxybenzoyl-[EntB aryl-carrier protein] | cytosol | - | (c0682) or (c0668) or (c0673) or (c0681) or (c2433) | -
Enterobactin synthetase component E | a 2,3-dihydroxybenzoyl-[EntB aryl-carrier protein] + a seryl-[EntF L-seryl-carrier protein] -> an N-(2,3-dihydroxybenzoyl)-seryl-[EntF L-seryl-carrier protein] + a holo-[EntB aryl-carrier protein] + H+ | cytosol | - | (c0673) or (c0668) or (c0681) or (c0682) or (c2433) | -
Enterobactin synthetase component E | 3 an N-(2,3-dihydroxybenzoyl)-seryl-[EntF L-seryl-carrier protein] -> 3 a holo-[EntF L-seryl-carrier protein] + enterobactin | cytosol | - | (c0681) or (c0673) or (c0682) or (c0668) or (c2433) | -
Enterobactin synthetase component E | a holo-[EntF L-seryl-carrier protein] + (L-seryl)adenylate -> AMP + a seryl-[EntF L-seryl-carrier protein] + H+ | cytosol | - | (c0682) or (c0673) or (c0681) or (c0668) or (c2433) | -
4'-phosphopantetheinyl transferase entD | an apo-[EntB aryl-carrier protein] + coenzyme A -> a holo-[EntB aryl-carrier protein] + adenosine 3',5'-bisphosphate + H+ | cytosol | - | (c0668) or (c3087) or (c4268) or (c4635) | -
Enterobactin synthetase component E | ATP + H+ + L-serine -> diphosphate + (L-seryl)adenylate | cytosol | - | (c0681) or (c0673) or (c0668) or (c0682) or (c2433) | -
GTP cyclohydrolase I | H2O + GTP -> 7,8-dihydroneopterin 3'-triphosphate + formate + H+ | cytosol | - | (c2688) or (c3360) | -
Dihydroneopterin aldolase | D-erythro-7,8-dihydroneopterin -> glycolaldehyde + 6-(hydroxymethyl)-7,8-dihydropterin | cytosol | - | (c3808) or (c2846) | -
2-amino-4-hydroxy-6- hydroxymethyldihydropteridine pyrophosphokinase | 6-(hydroxymethyl)-7,8-dihydropterin + ATP -> H+ + (7,8-dihydropterin-6-yl)methyl diphosphate + AMP | cytosol | - | c0175 | -
Isopentenyl-diphosphate delta-isomerase | isopentenyl diphosphate <-> prenyl diphosphate | cytosol | - | c3467 | -
Dimethylallyl-diphosphate:isopentenyl-diphosphate | prenyl diphosphate + isopentenyl diphosphate -> diphosphate + geranyl diphosphate | cytosol | - | c0532 | -
Geranyltranstransferase | isopentenyl diphosphate + geranyl diphosphate -> diphosphate + (2E,6E)-farnesyl diphosphate | cytosol | - | c0532 | -
Octaprenyl-diphosphate synthase | (2E,6E)-farnesyl diphosphate + 5 isopentenyl diphosphate -> all-trans-octaprenyl diphosphate + 5 diphosphate | cytosol | - | c3945 | -
4-hydroxybenzoate octaprenyltransferase | all-trans-octaprenyl diphosphate + 4-Hydroxybenzoate -> diphosphate + 4-hydroxy-3-octaprenylbenzoate | cytosol | - | c5010 | -
3-octaprenyl-4-hydroxybenzoate carboxy-lyase | 4-hydroxy-3-octaprenylbenzoate + H+ -> 2-octaprenylphenol + CO2 | cytosol | - | (c2855) or (c4790) | -
rxn03394 | dioxygen + 2-octaprenylphenol + H+ + NADPH -> H2O + 3-(all-trans-octaprenyl)benzene-1,2-diol + NADP+ | cytosol | - | (c4784) or (c3488) | -
2-octaprenyl-6-hydroxyphenyl methylase | 3-(all-trans-octaprenyl)benzene-1,2-diol + S-adenosyl-L-methionine -> 2-methoxy-6-(all-trans-octaprenyl)phenol + H+ + S-adenosyl-L-homocysteine | cytosol | - | c2774 | -
2-octaprenyl-6-methoxyphenol hydroxylase | dioxygen + 2-methoxy-6-(all-trans-octaprenyl)phenol + H+ + NADPH -> H2O + 2-methoxy-6-all trans-octaprenyl-1,4-benzoquinol + NADP+ | cytosol | - | c3489 | -
1,4-dihydroxy-2-naphthoate octaprenyltransferase | 1,4-dihydroxy-2-naphthoate + H+ + all-trans-octaprenyl diphosphate -> diphosphate + CO2 + demethylmenaquinol-8 | cytosol | - | c4883 | -
Ubiquinone/menaquinone biosynthesis methyltransferase ubiE | demethylmenaquinol-8 + S-adenosyl-L-methionine -> H+ + menaquinol-8 + S-adenosyl-L-homocysteine | cytosol | - | (c4782) or (c4881) | -
2-octaprenyl-3-methyl-6-methoxy-1,4-benzoquinol hydroxylase | 6-methoxy-3-methyl-2-all-trans-octaprenyl-1,4-benzoquinol + dioxygen + a reduced unknown two electron carrier -> H2O + 3-demethylubiquinol-8 + an oxidized unknown electron carrier | cytosol | - | c0748 | -
3-demethylubiquinone-9 3-methyltransferase | 3-demethylubiquinol-8 + S-adenosyl-L-methionine -> ubiquinol-8 + H+ + S-adenosyl-L-homocysteine | cytosol | - | c2774 | -
N-(5-Phospho-beta-D-ribosyl)anthranilate ketol-isomerase | N-(5-phosphoribosyl)-anthranilate -> 1-(2-carboxyphenylamino)-1-deoxy-D-ribulose 5-phosphate | cytosol | - | predicted_SF1265_vs_AE014075.1;predicted_UTI89_C1531_vs_AE014075.1;predicted_EC042_1388_vs_AE014075.1;predicted_EcHS_A1371_vs_AE014075.1;predicted_ECIAI1_1282_vs_AE014075.1 | -
1-(2-Carboxyphenylamino)-1-deoxy-D-ribulose-5-phosphate | H+ + 1-(2-carboxyphenylamino)-1-deoxy-D-ribulose 5-phosphate -> (1S,2R)-1-C-(indol-3-yl)glycerol 3-phosphate + H2O + CO2 | cytosol | - | predicted_SF1265_vs_AE014075.1;predicted_UTI89_C1531_vs_AE014075.1;predicted_EC042_1388_vs_AE014075.1;predicted_EcHS_A1371_vs_AE014075.1;predicted_ECIAI1_1282_vs_AE014075.1 | -
Tryptophan synthase | (1S,2R)-1-C-(indol-3-yl)glycerol 3-phosphate <-> D-glyceraldehyde 3-phosphate + indole | cytosol | - | (c1725) or (c1726) | -
Tryptophan synthase | L-serine + indole -> H2O + L-tryptophan | cytosol | - | (c1726) or (c1725) | -
4'-phosphopantetheinyl transferase entD | coenzyme A + an apo-[EntF L-seryl-carrier protein] -> adenosine 3',5'-bisphosphate + a holo-[EntF L-seryl-carrier protein] + H+ | cytosol | - | (c4268) or (c3087) or (c0668) or (c4635) | -
Holo-[acyl-carrier protein] synthase | coenzyme A + an apo [peptidyl-carrier protein] -> a holo [peptidyl-carrier protein] + adenosine 3',5'-bisphosphate + H+ | cytosol | - | (c4268) or (c3087) | -

Genes: c3489, c2774, c4784, c3488, c1046, c2808, c2088, c4159, c2855, c4790, c5010, c1366, c1369, c4782, c4881, c1730, c1729, c2419, c2875, c3121, c3120, c1220, c0830, c3122, c2100, c0681, c0673, c0668, c0682, c2433, c0683, c2860, c4883, c3087, c4268, c4635, c0532, c2688, c3360, c3808, c2846, c0175, c3933, predicted_SF1265_vs_AE014075.1;predicted_UTI89_C1531_vs_AE014075.1;predicted_EC042_1388_vs_AE014075.1;predicted_EcHS_A1371_vs_AE014075.1;predicted_ECIAI1_1282_vs_AE014075.1, c3467, c1148, c1034, c2281, c2809, c0680, c2805, c2803, c2804, c0748, c2217, c4135, c4221, c0884, c5031, c2831, c2916, c1863, c1070, c1043, c3945, c1725, c1726, c2087, c4042, c0495, c4160

Subsystem: superpathway of chorismate metabolism